One subsystem of Bacteroides sp. 2_1_22 (cgj-tang/MAMBO_MCMC_run), a genome-scale metabolic model of Bacteroides sp.: 7 reactions and 11 genes.
The model file names no subsystems; reactions are grouped by the subsystem or pathway that their identifiers have in BiGG, VMH, KEGG or MetaCyc, so a group may be only a fragment of its pathway.

1. glutamine synthetase, EC 6.3.1.2
   ATP + L-glutamate(1-) + Ammonium -> ADP + L-glutamine + H+ + phosphate  (cytosol)
   Genes: 469588.3.peg.1819 [g334] or 469588.3.peg.2071 [g335] or 469588.3.peg.3602 [g336]

2. glutaminase, EC 3.5.1.2
   L-glutamine + H2O -> L-glutamate(1-) + Ammonium  (cytosol)
   Genes: 469588.3.peg.4062 [g343]

3. Glutamate Decarboxylase, EC 4.1.1.15
   L-glutamate(1-) + H+ -> 4-Aminobutanoate + CO2  (cytosol)
   Genes: 0000000.0.peg.4063 [g339]

4. glutamate dehydrogenase (NAD), EC 1.4.1.4
   L-glutamate(1-) + H2O + NAD+ -> 2-Oxoglutarate + H+ + NADH + Ammonium  (cytosol)
   Genes: 469588.3.peg.1664 [g340] or 469588.3.peg.1672 [g341]

5. glutamate dehydrogenase (NADP), EC 1.4.1.4
   L-glutamate(1-) + H2O + NADP+ <-> 2-Oxoglutarate + H+ + NADPH + Ammonium  (cytosol)
   Genes: 469588.3.peg.1664 [g340] or 469588.3.peg.1672 [g341]

6. L-Glutamate:NADP+ oxidoreductase (transaminating), EC 1.4.1.13
   2 L-glutamate(1-) + NADP+ <-> 2-Oxoglutarate + L-glutamine + H+ + NADPH  (cytosol)
   Genes: 0000000.0.peg.1828 [g344] and 0000000.0.peg.1829 [g345]

7. glutamate synthase (NADPH), EC 1.4.1.13
   2-Oxoglutarate + L-glutamine + H+ + NADPH -> 2 L-glutamate(1-) + NADP+  (cytosol)
   Genes: 469588.3.peg.1828 [g349] and 469588.3.peg.1829 [g350]

Subsystem: Glutamate metabolism